Sulfur metabolism in Chlamydomonas reinhardtii
Subsystem of iCre1355_mixo (FarukEfe/McMasterU-iGEM-2025-Modelling), a genome-scale metabolic model of Chlamydomonas reinhardtii. It holds 11 reactions and 36 genes.

1. serine O-acetyltransferase, EC 2.3.1.30
   L-Serine + Acetyl-CoA => O-Acetyl-L-serine + CoA  (chloroplast)
   Genes: Cre17.g713850.t1.1 or Cre10.g466750.t1.1 or Cre10.g466750.t2.1

2. serine O-acetyltransferase, mitochondria, EC 2.3.1.30
   L-Serine + Acetyl-CoA => O-Acetyl-L-serine + CoA  (mitochondria)
   Genes: Cre17.g713850.t1.1 or Cre10.g466750.t1.1 or Cre10.g466750.t2.1

3. Thiosulfate formation, spontaneous
   HSO3- + Sulfur <=> Thiosulfate  (extra-organism)

4. Thiosulfate formation, spontaneous
   HSO3- + Sulfur <=> Thiosulfate  (cytosol)

5. 3'-Phospho-5'-adenylyl sulfate 3'-phosphohydrolase, EC 3.1.3.7
   3'-Phosphoadenylyl sulfate + H2O => Adenosine 5'-phosphosulfate + Phosphate  (cytosol)
   Genes: Cre08.g376100.t1.2 or Cre01.g030250.t1.2

6. sulfite oxidase, EC 1.8.3.1
   HSO3- + O2 + H2O => Sulfate + Hydrogen peroxide + H+  (cytosol)
   Genes: Cre04.g217929.t1.1

7. sulfite oxidase, mitochondria, EC 1.8.3.1
   HSO3- + O2 + H2O => Sulfate + Hydrogen peroxide + H+  (mitochondria)
   Genes: Cre04.g217929.t1.1

8. sulfite reductase (ferredoxin), EC 1.8.7.1
   HSO3- + 6 Reduced ferredoxin => Hydrogen sulfide + 6 Oxidized ferredoxin + 3 H2O + 6 H+  (chloroplast)
   Genes: (Cre08.g365692.t1.1 or Cre16.g693202.t1.1) and (Cre01.g006100.t1.2 or Cre12.g487900.t1.2 or Cre06.g291650.t1.2)

9. sulfite reductase (NADPH2)
   3 H+ + 3 NADPH + HSO3- => 3 H2O + Hydrogen sulfide + 3 NADP+  (cytosol)
   Genes: Cre03.g180300.t1.2

10. 3'-Phosphoadenylylsulfate:phenol sulfotransferase
   3'-Phosphoadenylyl sulfate + Phenol <=> Adenosine 3',5'-bisphosphate + Aryl sulfate  (cytosol)
   Genes: Cre09.g401960.t1.1

11. aryl-sulfate sulfohydrolase
   Aryl sulfate + H2O => Phenol + Sulfate + 2 H+  (cytosol)
   Genes: Cre16.g671400.t1.2 or Cre16.g671350.t1.2 or Cre10.g430200.t1.2 or Cre10.g430200.t2.1 or Cre01.g012100.t1.1 or Cre10.g431800.t1.2 or Cre01.g012126.t1.2 or Cre01.g012126.t2.1 or Cre04.g226050.t1.1 or Cre04.g226550.t1.2 or Cre04.g226550.t2.1 or Cre04.g226600.t1.1 or Cre05.g239750.t1.2 or Cre05.g239900.t1.1 or Cre06.g293800.t1.1 or Cre07.g328500.t1.1 or Cre05.g239800.t1.1 or Cre05.g239800.t2.1 or Cre01.g011901.t1.1 or Cre02.g085850.t1.1 or Cre02.g086000.t1.1 or Cre10.g432600.t1.1 or Cre02.g090550.t1.1